A KEGG organism pathway
Organism: Winmispira thermophila DSM 6578 (Prokaryotes > Bacteria > Spirochaetota > Winmispira)
Genes are placed on KEGG's reference pathway by orthology. The organism may not use every step.

[Reactions]
1,4-Dihydroxy-2-naphthoate + all-trans-Polyprenyl diphosphate => Demethylmenaquinol. all-trans-Polyprenyl diphosphate + 1,4-Dihydroxy-2-naphthoate <=> Demethylmenaquinol + Diphosphate + CO2 (R10757, EC 2.5.1.74). Catalysed by 1,4-dihydroxy-2-naphthoate polyprenyltransferase: Spith_2031.
Phylloquinone => Phylloquinol. Phylloquinone + NADH + H+ <=> Phylloquinol + NAD+ (R03816, EC 1.6.5.2). Catalysed by NAD(P)H dehydrogenase (quinone): Spith_0617, Spith_1225; NAD(P)H dehydrogenase (quinone): Spith_1850.
Menaquinone => Menaquinol. Menaquinone + H+ + NADH <=> Menaquinol + NAD+ (R02964, EC 1.6.5.2). Catalysed by NAD(P)H dehydrogenase (quinone): Spith_0617, Spith_1225; NAD(P)H dehydrogenase (quinone): Spith_1850.

The pathway described above: Ubiquinone and other terpenoid-quinone biosynthesis - Winmispira thermophila DSM 6578
KEGG pathway stq00130
Class: Metabolism > Metabolism of cofactors and vitamins
